142.3 (emmamglass/PATHGENN): One carbon pool by folate
Organism: Borrelia turicatae
3 reactions and 3 genes.
The model file names no subsystems; reactions are grouped by the subsystem or pathway that their identifiers have in BiGG, VMH, KEGG or MetaCyc, so a group may be only a fragment of its pathway.
The model names genes by KEGG entries, such as btu:BT0064. These are probably homologs, not this organism's own genes.

- 10-Formyltetrahydrofolate + L-Methionyl-tRNA <-> N-Formylmethionyl-tRNA + H+ + Tetrahydrofolate in the cytosol. 10-Formyltetrahydrofolate:L-methionyl-tRNA N-formyltransferase (EC 2.1.2.9), encoded by btu:BT0064 or bbgw:UT28_C0001G0808.
- H+ + 10-Formyltetrahydrofolate <-> 5-10-Methenyltetrahydrofolate + H2O in the cytosol. Methenyltetrahydrofolate Cyclohydrolase (EC 3.5.4.9), encoded by btu:BT0026.
- NADPH + 5-10-Methenyltetrahydrofolate <-> NADP + 5-10-Methylenetetrahydrofolate in the cytosol. Methylenetetrahydrofolate Dehydrogenase (Nadp+) (EC 1.5.1.5), encoded by btu:BT0026.